# Cardiolipin Biosynthesis CL(22:6(4Z,7Z,10Z,13Z,16Z,19Z)/18:0/22:6(4Z,7Z,10Z,13Z,16Z,19Z)/18:4(6Z,9Z,12Z,15Z)) (SMP0696459)

Organism: Rattus norvegicus
Category: Metabolite Pathway / Metabolic

## Description
Cardiolipin (CL) is an important component of the inner mitochondrial membrane where it constitutes about 20% of the total lipid composition. It is essential for the optimal function of numerous enzymes that are involved in mitochondrial energy metabolism (Wikipedia). Cardiolipin biosynthesis occurs mainly in the mitochondria, but there also exists an alternative synthesis route for CDP-diacylglycerol that takes place in the endoplasmic reticulum. This second route may supplement this pathway. All membrane-localized enzymes are coloured dark green in the image. First, dihydroxyacetone phosphate (or glycerone phosphate) from glycolysis is used by the cytosolic enzyme glycerol-3-phosphate dehydrogenase [NAD(+)] to synthesize sn-glycerol 3-phosphate. Second, the mitochondrial outer membrane enzyme glycerol-3-phosphate acyltransferase esterifies an acyl-group to the sn-1 position of sn-glycerol 3-phosphate to form 1-acyl-sn-glycerol 3-phosphate (lysophosphatidic acid or LPA). Third, the enzyme 1-acyl-sn-glycerol-3-phosphate acyltransferase converts LPA into phosphatidic acid (PA or 1,2-diacyl-sn-glycerol 3-phosphate) by esterifying an acyl-group to the sn-2 position of the glycerol backbone. PA is then transferred to the inner mitochondrial membrane to continue cardiolipin synthesis. Fourth, magnesium-dependent phosphatidate cytidylyltransferase catalyzes the conversion of PA into CDP-diacylglycerol. Fifth, CDP-diacylglycerol--glycerol-3-phosphate 3-phosphatidyltransferase synthesizes phosphatidylglycerophosphate (PGP). Sixth, phosphatidylglycerophosphatase and protein-tyrosine phosphatase dephosphorylates PGP to form phosphatidylglycerol (PG). Last, cardiolipin synthase catalyzes the synthesis of cardiolipin by transferring a phosphatidyl group from a second CDP-diacylglycerol to PG. It requires a divalent metal cation cofactor.

## References
PMID 15057822, PMID 22673903, PMID 15489334, PMID 15632090